Glycolysis / Gluconeogenesis in Prevotella intermedia (strain 17)
Subsystem of Path2Models BMID000000142519, a genome-scale metabolic model of Prevotella intermedia (strain 17). It holds 29 reactions and 21 genes.
The model assigns no subsystems; reactions are grouped by the KEGG pathway of their KEGG reaction, so a group may be only a fragment of its pathway. Arrows are two-way because the pipeline did not curate directions.

1. D-fructose-1,6-bisphosphate D-glyceraldehyde-3-phosphate-lyase (glycerone-phosphate-forming) (MNXR2184_i), EC 4.1.2.13
   D-fructofuranose 1,6-bisphosphate(4-) ⇌ D-glyceraldehyde 3-phosphate + glycerone phosphate  (intracellular)
   Genes: PIN17_A1057

2. D-glyceraldehyde-3-phosphate:NAD+ oxidoreductase (phosphorylating) (MNXR2549_i), EC 1.2.1.12, 1.2.1.13, 1.2.1.59
   H(+) + NADH(2-) + 3-phosphonato-D-glyceroyl phosphate(4-) ⇌ D-glyceraldehyde 3-phosphate + NAD(+) + phosphate  (intracellular)
   Genes: PIN17_A1294

3. D-glyceraldehyde-3-phosphate:NADP+ oxidoreductase (phosphorylating) (MNXR2550_i), EC 1.2.1.13, 1.2.1.59
   H(+) + 3-phosphonato-D-glyceroyl phosphate(4-) + NADPH ⇌ NADP(+) + D-glyceraldehyde 3-phosphate + phosphate  (intracellular)
   Genes: PIN17_A1294

4. enzyme N6-(dihydrolipoyl)lysine:NAD+ oxidoreductase (MNXR60456_i), EC 1.8.1.4
   H(+) + NADH(2-) + Enzyme N6-(lipoyl)lysine ⇌ dihydrolipoylprotein + NAD(+)  (intracellular)
   Genes: PIN17_A1430 or PIN17_A0727 or PIN17_A0728 or PIN17_A1363 or PIN17_A1364 or PIN17_A1365

5. acetyl-CoA:enzyme N6-(dihydrolipoyl)lysine S-acetyltransferase (MNXR15075_i), EC 2.3.1.12
   dihydrolipoylprotein + acetyl-CoA(4-) ⇌ CoA + [Dihydrolipoyllysine-residue acetyltransferase] S-acetyldihydrolipoyllysine  (intracellular)
   Genes: PIN17_A1430

6. R03270 (MNXR59470_i), EC 1.2.4.1
   H(+) + [Dihydrolipoyllysine-residue acetyltransferase] S-acetyldihydrolipoyllysine + Thiamine diphosphate ⇌ 2-Hydroxyethyl-ThPP + Enzyme N6-(lipoyl)lysine  (intracellular)
   Genes: PIN17_A1430

7. pyruvate:thiamin diphosphate acetaldehydetransferase (decarboxylating) (MNXR59103_i), EC 1.2.4.1, 2.2.1.6, 4.1.1.1
   H(+) + H(+) + pyruvate + Thiamine diphosphate ⇌ CO(2) + 2-Hydroxyethyl-ThPP  (intracellular)
   Genes: PIN17_A1430

8. ATP:oxaloacetate carboxy-lyase (transphosphorylating;phosphoenolpyruvate-forming) (MNXR4383_i), EC 4.1.1.49
   CO(2) + ADP + phosphoenolpyruvate ⇌ ATP + oxaloacetate  (intracellular)
   Genes: PIN17_A0308

9. GTP:oxaloacetate carboxy-lyase (adding GTP;phosphoenolpyruvate-forming) (MNXR55831_i), EC 4.1.1.32
   H(+) + oxaloacetate + GTP ⇌ CO(2) + GDP(2-) + phosphoenolpyruvate  (intracellular)
   Genes: PIN17_A0308

10. pyruvate:ferredoxin 2-oxidoreductase (CoA-acetylating) (MNXR56605_i), EC 1.2.7.-, 1.2.7.1
   H(+) + CO(2) + reduced ferredoxin + acetyl-CoA(4-) ⇌ CoA + oxidized ferredoxin + pyruvate  (intracellular)
   Genes: PIN17_0386 or PIN17_A1430 or PIN17_A1524

11. ATP:pyruvate 2-O-phosphotransferase (MNXR4545_i), EC 2.7.1.40
   pyruvate + ATP ⇌ H(+) + ADP + phosphoenolpyruvate  (intracellular)
   Genes: PIN17_A1358

12. 2-phospho-D-glycerate hydro-lyase (phosphoenolpyruvate-forming) (MNXR1898_i), EC 4.2.1.11
   H2O + phosphoenolpyruvate ⇌ 2-phospho-D-glycerate  (intracellular)
   Genes: PIN17_A1797

13. 2-Phospho-D-glycerate 2,3-phosphomutase (MNXR4195_i), EC 5.4.2.1, 5.4.2.4
   3-phospho-D-glycerate ⇌ 2-phospho-D-glycerate  (intracellular)
   Genes: PIN17_A0343 or PIN17_A1420

14. ITP:oxaloacetate carboxy-lyase (adding ITP; phosphoenolpyruvate-forming) (MNXR57656_i), EC 4.1.1.32, 4.1.1.49
   H(+) + CO(2) + phosphoenolpyruvate + IDP ⇌ ITP(3-) + oxaloacetate  (intracellular)
   Genes: PIN17_A0308

15. ATP:D-fructose-6-phosphate 1-phosphotransferase (MNXR39694_i), EC 2.7.1.11
   H(+) + D-fructofuranose 1,6-bisphosphate(4-) + ADP ⇌ ATP + beta-D-fructofuranose 6-phosphate(2-)  (intracellular)
   Genes: PIN17_A1726 or PIN17_A1494

16. D-Fructose-1,6-bisphosphate 1-phosphohydrolase (MNXR39683_i), EC 3.1.3.11
   H2O + D-fructofuranose 1,6-bisphosphate(4-) ⇌ beta-D-fructofuranose 6-phosphate(2-) + phosphate  (intracellular)
   Genes: PIN17_A1494 or PIN17_A1726

17. alpha-D-Glucose 6-phosphate ketol-isomerase (MNXR35757_i), EC 5.3.1.9
   beta-D-fructofuranose 6-phosphate(2-) ⇌ alpha-D-glucose 6-phosphate(2-)  (intracellular)
   Genes: PIN17_A1112

18. alpha-D-Glucose 6-phosphate ketol-isomerase (MNXR6501_i), EC 5.1.3.15, 5.3.1.9
   alpha-D-glucose 6-phosphate(2-) ⇌ beta-D-glucose 6-phosphate(2-)  (intracellular)
   Genes: PIN17_A1112

19. D-glucose-6-phosphate aldose-ketose-isomerase (MNXR31472_i), EC 5.3.1.9
   beta-D-fructofuranose 6-phosphate(2-) ⇌ beta-D-glucose 6-phosphate(2-)  (intracellular)
   Genes: PIN17_A1112

20. ATP:beta-D-glucose 6-phosphotransferase (MNXR5673_i), EC 2.7.1.1, 2.7.1.2
   H(+) + beta-D-glucose 6-phosphate(2-) + ADP ⇌ beta-D-glucose + ATP  (intracellular)
   Genes: PIN17_A1688

21. D-glucose 1-epimerase (MNXR6549_i), EC 5.1.3.3
   beta-D-glucose ⇌ alpha-D-glucose  (intracellular)
   Genes: PIN17_A1821

22. ATP:alpha-D-glucose 6-phosphotransferase (MNXR14890_i), EC 2.7.1.1, 2.7.1.2
   H(+) + alpha-D-glucose 6-phosphate(2-) + ADP ⇌ ATP + alpha-D-glucose  (intracellular)
   Genes: PIN17_A1688

23. alpha-D-Glucose 6-phosphate phosphohydrolase (MNXR14892_i), EC 3.1.3.9
   H2O + alpha-D-glucose 6-phosphate(2-) ⇌ phosphate + alpha-D-glucose  (intracellular)
   Genes: PIN17_A1688

24. Polyphosphate:D-glucose 6-phosphotransferase (MNXR14977_i), EC 2.7.1.63
   an oligophosphate + alpha-D-glucose ⇌ an oligophosphate + alpha-D-glucose 6-phosphate(2-)  (intracellular)
   Genes: PIN17_A1688

25. Polyphosphate:D-glucose 6-phosphotransferase (MNXR14975_i), EC 2.7.1.63
   beta-D-glucose + an oligophosphate ⇌ an oligophosphate + beta-D-glucose 6-phosphate(2-)  (intracellular)
   Genes: PIN17_A1688

26. ADP:D-glucose 6-phosphotransferase (MNXR18585_i), EC 2.7.1.147
   H(+) + AMP + beta-D-glucose 6-phosphate(2-) ⇌ beta-D-glucose + ADP  (intracellular)
   Genes: PIN17_A1688

27. ADP:D-glucose 6-phosphotransferase (MNXR18584_i), EC 2.7.1.147
   H(+) + AMP + alpha-D-glucose 6-phosphate(2-) ⇌ ADP + alpha-D-glucose  (intracellular)
   Genes: PIN17_A1688

28. ADP:D-fructose-6-phosphate 1-phosphotransferase (MNXR39702_i), EC 2.7.1.146
   H(+) + AMP + D-fructofuranose 1,6-bisphosphate(4-) ⇌ ADP + beta-D-fructofuranose 6-phosphate(2-)  (intracellular)
   Genes: PIN17_A1494 or PIN17_A1726

29. ATP:3-phospho-D-glycerate 1-phosphotransferase (MNXR4189_i), EC 2.7.2.3
   3-phosphonato-D-glyceroyl phosphate(4-) + ADP ⇌ 3-phospho-D-glycerate + ATP  (intracellular)
   Genes: PIN17_A1072

Genes: PIN17_A1057, PIN17_A1358, PIN17_A1797, PIN17_A0343, PIN17_A1420, PIN17_A1294, PIN17_A1726, PIN17_A1494, PIN17_A1112, PIN17_A1688, PIN17_A1821, PIN17_A1430, PIN17_A0727, PIN17_A0728, PIN17_A1363, PIN17_A1364, PIN17_A1365, PIN17_A1072, PIN17_A0308, PIN17_0386, PIN17_A1524